filtered-Reactions.tbl (DriesClose/Validation-PaRMMoSaHN): gluconeogenesis I
Organism: an organism or community that the file does not name
21 reactions and 13 genes.

1. (S)-malate:NAD+ oxidoreductase (decarboxylating) (rxn00159_c0), EC 1.1.1.38
   NAD + L-Malate → CO2 + Pyruvate + NADH  (cytosol)
   Genes: HFBJIN_20495 or HFBJIN_26290

2. ATP:pyruvate,water phosphotransferase (rxn00147_c0), EC 2.7.9.2
   H2O + Pyruvate + ATP → Phosphate + 3 H+ + AMP + Phosphoenolpyruvate  (cytosol)

3. 2-phospho-D-glycerate hydro-lyase (phosphoenolpyruvate-forming) (rxn00459_c0), EC 4.2.1.11
   2-Phospho-D-glycerate ⇌ H2O + Phosphoenolpyruvate  (cytosol)
   Genes: HFBJIN_03275 or HFBJIN_14035

4. (S)-Malate:NADP+ oxidoreductase(oxaloacetate-decarboxylating) (rxn00161_c0), EC 1.1.1.40
   NADP + L-Malate → CO2 + Pyruvate + NADPH  (cytosol)
   Genes: HFBJIN_20495 or HFBJIN_26290

5. oxaloacetate carboxy-lyase (pyruvate-forming) (rxn00162_c0), EC 1.1.1.38
   H+ + Oxaloacetate → CO2 + Pyruvate  (cytosol)
   Genes: HFBJIN_25400 or HFBJIN_20495 or HFBJIN_26290

6. D-Fructose-1,6-bisphosphate 1-phosphohydrolase (rxn00549_c0), EC 3.1.3.11
   H2O + D-fructose-1,6-bisphosphate → Phosphate + D-fructose-6-phosphate  (cytosol)
   Genes: HFBJIN_12860 or HFBJIN_23085

7. D-glucose-6-phosphate aldose-ketose-isomerase (rxn00558_c0), EC 5.3.1.9
   D-glucose-6-phosphate ⇌ D-fructose-6-phosphate  (cytosol)
   Genes: HFBJIN_01820

8. beta-D-Glucose 6-phosphate ketol-isomerase (rxn02380_c0), EC 5.3.1.9
   beta-D-Glucose 6-phosphate ⇌ D-fructose-6-phosphate  (cytosol)
   Genes: HFBJIN_01820

9. D-fructose-1,6-bisphosphate D-glyceraldehyde-3-phosphate-lyase (glycerone-phosphate-forming) (rxn00786_c0), EC 4.1.2.13, 4.1.2.7
   D-fructose-1,6-bisphosphate ⇌ Glycerone-phosphate + Glyceraldehyde3-phosphate  (cytosol)
   Genes: HFBJIN_09820

10. D-glyceraldehyde-3-phosphate aldose-ketose-isomerase (rxn00747_c0), EC 5.3.1.1
   Glyceraldehyde3-phosphate ⇌ Glycerone-phosphate  (cytosol)
   Genes: HFBJIN_03260

11. Sedoheptulose 1,7-bisphosphate D-glyceraldehyde-3-phosphate-lyase (rxn01334_c0), EC 4.1.2.13, 4.1.2.7
   Sedoheptulose 1,7-bisphosphate ⇌ Glycerone-phosphate + D-Erythrose4-phosphate  (cytosol)
   Genes: HFBJIN_09820

12. D-Fructose 1-phosphate D-glyceraldehyde-3-phosphate-lyase (rxn01870_c0), EC 4.1.2.13, 4.1.2.7
   D-fructose-1-phosphate ⇌ Glycerone-phosphate + D-Glyceraldehyde  (cytosol)
   Genes: HFBJIN_09820

13. beta-D-fructose-1,6-bisphosphate D-glyceraldehyde-3-phosphate-lyase (glycerone-phosphate-forming) (rxn15116_c0), EC 4.1.2.13, 4.1.2.7
   1,6-di-O-phosphonato-beta-D-fructofuranose ⇌ Glycerone-phosphate + Glyceraldehyde3-phosphate  (cytosol)
   Genes: HFBJIN_09820

14. D-Glyceraldehyde-3-phosphate:NAD+ oxidoreductase(phosphorylating) (rxn00781_c0), EC 1.2.1.12
   Phosphate + NAD + Glyceraldehyde3-phosphate ⇌ H+ + NADH + 1,3-Bisphospho-D-glycerate  (cytosol)
   Genes: HFBJIN_03250

15. ATP:3-phospho-D-glycerate 1-phosphotransferase (rxn01100_c0), EC 2.7.2.3
   ATP + 3-Phosphoglycerate ⇌ ADP + 1,3-Bisphospho-D-glycerate  (cytosol)
   Genes: HFBJIN_03255

16. 2-Phospho-D-glycerate 2,3-phosphomutase (rxn01106_c0), EC 5.4.2.12
   2-Phospho-D-glycerate ⇌ 3-Phosphoglycerate  (cytosol)
   Genes: HFBJIN_03265

17. alpha-D-Glucose 6-phosphate ketol-isomerase (rxn01977_c0), EC 5.3.1.9
   D-glucose-6-phosphate ⇌ beta-D-Glucose 6-phosphate  (cytosol)
   Genes: HFBJIN_01820

18. 3-Phospho-D-erythronate hydro-lyase (rxn02936_c0), EC 4.2.1.11
   3-Phospho-D-erythronate ⇌ H2O + Phosphoenol-4-deoxy-3-tetrulosonate  (cytosol)
   Genes: HFBJIN_03275 or HFBJIN_14035

19. alpha-D-Glucose 6-phosphate ketol-isomerase (rxn15364_c0), EC 5.3.1.9
   6-O-phosphonato-alpha-D-glucopyranose ⇌ 6-O-phosphonato-beta-D-fructofuranose  (cytosol)
   Genes: HFBJIN_01820

20. beta-D-Fructose 1,6-bisphosphate 1-phosphohydrolase (rxn15494_c0), EC 3.1.3.11
   H2O + 1,6-di-O-phosphonato-beta-D-fructofuranose → Phosphate + 6-O-phosphonato-beta-D-fructofuranose  (cytosol)
   Genes: HFBJIN_12860 or HFBJIN_23085

21. Fructose-bisphosphatase (rxn33589_c0), EC 3.1.3.11
   H2O + 1,6-di-O-phosphonato-beta-D-fructofuranose → Phosphate + D-fructose-6-phosphate  (cytosol)
   Genes: HFBJIN_12860 or HFBJIN_23085